One subsystem of Model Exported from COBRA Toolbox (emilpaulitz/PCM), a genome-scale metabolic model of Arabidopsis thaliana: 6 reactions and 5 genes.

reaction | equation | compartment | EC | gene rule | PMID
4-(2-carboxyphenyl)-4-oxobutanoyl-CoA dehydratase (cyclizing) | 2-Succinylbenzoyl-CoA → H2O, water + 1,4-Dihydroxy-2-naphthoyl-CoA | chloroplast | 4.1.3.36 | GRMZM2G060156_T01.CDS or GRMZM2G060156_T02.CDS | -
1,4-dihydroxy-2-naphthoyl-CoA hydrolase | H2O, water + 1,4-Dihydroxy-2-naphthoyl-CoA ⇌ CoA + 4 H+, proton + 1,4-Dihydroxy-2-naphthoate | chloroplast | 3.1.2.28 | unknown gene | -
chorismate hydroxymutase | 2 H+, proton + Chorismate ⇌ Isochorismate | chloroplast | 5.4.4.2 | ICS2 [At1g18870] or EDS16 [At1g74710] | -
2-succinyl-5-enolpyruvyl-6-hydroxy-3-cyclohexene-1-carboxylate synthase | alpha-Ketoglutarate, 2-Oxoglutarate + 2 H+, proton + Isochorismate → CO2, carbon dioxide + 2-Succinyl-5-enolpyruvyl-6-hydroxy-3-cyclohexene-1-carboxylate | chloroplast | 2.2.1.9 | At1g68890/At1g68900 | -
2-succinyl-6-hydroxy-2,4-cyclohexadiene-1-carboxylate synthase | 2-Succinyl-5-enolpyruvyl-6-hydroxy-3-cyclohexene-1-carboxylate → Pyruvate + H+, proton + (1R,6R)-6-Hydroxy-2-succinylcyclohexa-2,4-diene-1-carboxylate | chloroplast | 4.2.99.20 | At1g68890/At1g68900 | -
(1R,6R)-6-hydroxy-2-succinylcyclohexa-2,4-diene-1-carboxylate hydrolyase (2-succinylbenzoate-forming) | (1R,6R)-6-Hydroxy-2-succinylcyclohexa-2,4-diene-1-carboxylate → H2O, water + 2-Succinylbenzoate | chloroplast | 4.2.1.113 | At1g68890/At1g68900 | -

Subsystem: MetaCyc:1,4-dihydroxy-2-naphthoate biosynthesis II (plants)